SRR9205943.asm1 (Gibbons-Lab/2021_microbiome_course_data): Transport, ABC system
Organism: an organism or community that the file does not name
7 reactions and 6 genes.
The model file names no subsystems; reactions are grouped by the subsystem or pathway that their identifiers have in BiGG, VMH, KEGG or MetaCyc, so a group may be only a fragment of its pathway.

1. GABA transport via ABC system  periplasm (4ABUTabcpp)
   4-Aminobutanoate [periplasm] + ATP [cytosol] + H2O [cytosol] -> 4-Aminobutanoate [cytosol] + ADP [cytosol] + H+ [cytosol] + Phosphate [cytosol]
   Genes: k141_363_7

2. L Alaninylglutamate  LalaLglu  transport via ABC system  periplasm (ALAGLUabcpp)
   L-alanine-L-glutamate [periplasm] + ATP [cytosol] + H2O [cytosol] -> L-alanine-L-glutamate [cytosol] + ADP [cytosol] + H+ [cytosol] + Phosphate [cytosol]
   Genes: k141_547_15

3. Carnosine transport via ABC system  periplasm (CARNabcpp)
   ATP [cytosol] + L-Carnosine [periplasm] + H2O [cytosol] -> ADP [cytosol] + L-Carnosine [cytosol] + H+ [cytosol] + Phosphate [cytosol]
   Genes: k141_547_15

4. Phenylacetaldehyde transport via ABC system  periplasm (PACALtabcpp)
   ATP [cytosol] + H2O [cytosol] + Phenylacetaldehyde [periplasm] -> ADP [cytosol] + H+ [cytosol] + Phenylacetaldehyde [cytosol] + Phosphate [cytosol]
   Genes: k141_619_3

5. Phenyl ethylamine transport via ABC system  periplasm (PEAtabcpp)
   ATP [cytosol] + H2O [cytosol] + Phenethylamine [periplasm] -> ADP [cytosol] + H+ [cytosol] + Phenethylamine [cytosol] + Phosphate [cytosol]
   Genes: k141_619_3

6. Siroheme transport via ABC system  periplasm to cytosol (SHEME2abcpp)
   ATP [cytosol] + H2O [cytosol] + Siroheme [periplasm] -> ADP [cytosol] + H+ [cytosol] + Phosphate [cytosol] + Siroheme [cytosol]
   Genes: k141_295_58 and k141_663_4

7. Urea transport via ABC system (periplasm) (UREAabcpp)
   ATP [cytosol] + H2O [cytosol] + Urea [periplasm] -> ADP [cytosol] + H+ [cytosol] + Phosphate [cytosol] + Urea [cytosol]
   Genes: k141_328_12
   Rhea 32803, 32804; MetaNetX MNXR105155

Genes: k141_363_7, k141_547_15, k141_619_3, k141_295_58, k141_663_4, k141_328_12